# Carbon metabolism - Dyella sp. M7H15-1
KEGG pathway dye01200
Organism: Dyella sp. M7H15-1 (Prokaryotes > Bacteria > other Gammaproteobacteria > Dyella)
Genes are placed on KEGG's reference pathway by orthology. The organism may not use every step.
Class: Pathway map

Carbon metabolism is the most basic aspect of life. This map presents an overall view of central carbon metabolism, where the number of carbons is shown for each compound denoted by a circle, excluding a cofactor (CoA, CoM, THF, or THMPT) that is replaced by an asterisk. The map contains carbon utilization pathways of glycolysis (map00010), pentose phosphate pathway (map00030), and citrate cycle (map00020), and six known carbon fixation pathways (map00710 and map00720) as well as some pathways of methane metabolism (map00680). The six carbon fixation pathways are: (1) reductive pentose phosphate cycle (Calvin cycle) in plants and cyanobacteria that perform oxygenic photosynthesis, (2) reductive citrate cycle in photosynthetic green sulfur bacteria and some chemolithoautotrophs, (3) 3-hydroxypropionate bi-cycle in photosynthetic green nonsulfur bacteria, two variants of 4-hydroxybutyrate pathways in Crenarchaeota called (4) hydroxypropionate-hydroxybutyrate cycle and (5) dicarboxylate-hydroxybutyrate cycle, and (6) reductive acetyl-CoA pathway in methanogenic bacteria.

Pentose phosphate pathway (Pentose phosphate cycle) (module M00004, complete in this genome):
(1) beta-D-Glucose 6-phosphate => D-Glucono-1,5-lactone 6-phosphate. beta-D-Glucose 6-phosphate + NADP+ <=> D-Glucono-1,5-lactone 6-phosphate + NADPH + H+ (R02736, EC 1.1.1.363, 1.1.1.49). Catalysed by glucose-6-phosphate 1-dehydrogenase: zwf (EO087_10700), zwf (EO087_11280). Alternatively: beta-D-Glucose 6-phosphate + NAD+ <=> D-Glucono-1,5-lactone 6-phosphate + NADH + H+ (R10907, EC 1.1.1.363). Catalysed by glucose-6-phosphate 1-dehydrogenase: zwf.
(2) D-Glucono-1,5-lactone 6-phosphate => 6-Phospho-D-gluconate. D-Glucono-1,5-lactone 6-phosphate + H2O <=> 6-Phospho-D-gluconate (R02035, EC 3.1.1.31). Catalysed by 6-phosphogluconolactonase: pgl (EO087_10695).
(3) 6-Phospho-D-gluconate => D-Ribulose 5-phosphate. 6-Phospho-D-gluconate + NADP+ <=> D-Ribulose 5-phosphate + CO2 + NADPH + H+ (R01528, EC 1.1.1.44). Catalysed by 6-phosphogluconate dehydrogenase: gnd (EO087_11275). Alternatively: 6-Phospho-D-gluconate + NAD+ <=> D-Ribulose 5-phosphate + CO2 + NADH + H+ (R10221, EC 1.1.1.343). Catalysed by 6-phosphogluconate dehydrogenase: gnd.
(4) D-Ribulose 5-phosphate <=> D-Xylulose 5-phosphate (R01529, EC 5.1.3.1). Catalysed by ribulose-phosphate 3-epimerase: EO087_06375.
(5) From the product of step 3: D-Ribulose 5-phosphate <=> D-Ribose 5-phosphate. D-Ribose 5-phosphate <=> D-Ribulose 5-phosphate (R01056, EC 5.3.1.6). Catalysed by ribose 5-phosphate isomerase A: rpiA (EO087_10510).
(6) D-Ribose 5-phosphate + D-Xylulose 5-phosphate <=> Sedoheptulose 7-phosphate + D-Glyceraldehyde 3-phosphate. Sedoheptulose 7-phosphate + D-Glyceraldehyde 3-phosphate <=> D-Ribose 5-phosphate + D-Xylulose 5-phosphate (R01641, EC 2.2.1.1). Catalysed by transketolase: tkt (EO087_06405).
(7) Sedoheptulose 7-phosphate + D-Glyceraldehyde 3-phosphate <=> D-Erythrose 4-phosphate + D-Fructose 6-phosphate (R08575, EC 2.2.1.2). Catalysed by transaldolase: tal (EO087_11265).
(8) D-Erythrose 4-phosphate + D-Xylulose 5-phosphate <=> D-Fructose 6-phosphate + D-Glyceraldehyde 3-phosphate. D-Fructose 6-phosphate + D-Glyceraldehyde 3-phosphate <=> D-Erythrose 4-phosphate + D-Xylulose 5-phosphate (R01067, EC 2.2.1.1). Catalysed by transketolase: tkt.
(9) D-Fructose 6-phosphate <=> alpha-D-Glucose 6-phosphate. alpha-D-Glucose 6-phosphate <=> D-Fructose 6-phosphate (R13199, EC 5.3.1.9). Catalysed by glucose-6-phosphate isomerase: EO087_11270.
(10) alpha-D-Glucose 6-phosphate <=> beta-D-Glucose 6-phosphate (R02739, EC 5.3.1.9). Catalysed by glucose-6-phosphate isomerase: EO087_11270.

Citrate cycle (TCA cycle, Krebs cycle) (module M00009, complete in this genome):
(1) Acetyl-CoA + Oxaloacetate <=> Citrate. Citrate + CoA <=> Acetyl-CoA + H2O + Oxaloacetate (R00351, EC 2.3.3.1, 2.3.3.5). Catalysed by citrate synthase: EO087_10515; 2-methylcitrate synthase: EO087_01385.
(2) Citrate => Isocitrate. Citrate <=> cis-Aconitate + H2O (R01325, EC 4.2.1.3). Catalysed by aconitate hydratase 2 / 2-methylisocitrate dehydratase: EO087_06025; aconitate hydratase A / 2-methylisocitrate dehydratase: acnA (EO087_06030). Then: Isocitrate <=> cis-Aconitate + H2O (R01900, EC 4.2.1.3). Catalysed by aconitate hydratase 2 / 2-methylisocitrate dehydratase: EO087_06025; aconitate hydratase A / 2-methylisocitrate dehydratase: acnA. Alternatively: Citrate <=> Isocitrate (R01324, EC 4.2.1.3). Catalysed by aconitate hydratase 2 / 2-methylisocitrate dehydratase: EO087_06025; aconitate hydratase A / 2-methylisocitrate dehydratase: acnA.
(3) Isocitrate => 2-Oxoglutarate. Isocitrate + NADP+ <=> Oxalosuccinate + NADPH + H+ (R01899, EC 1.1.1.42). Catalysed by isocitrate dehydrogenase: EO087_11120. Then: Oxalosuccinate <=> 2-Oxoglutarate + CO2 (R00268, EC 1.1.1.42). Catalysed by isocitrate dehydrogenase: EO087_11120. Alternatively: Isocitrate + NADP+ <=> 2-Oxoglutarate + CO2 + NADPH + H+ (R00267, EC 1.1.1.42). Catalysed by isocitrate dehydrogenase: EO087_11120. Alternatively: Isocitrate + NAD+ <=> 2-Oxoglutarate + CO2 + NADH + H+ (R00709, EC 1.1.1.41). Catalysed by isocitrate dehydrogenase (NAD+): EO087_01645.
(4) 2-Oxoglutarate + Enzyme N6-(lipoyl)lysine => [Dihydrolipoyllysine-residue succinyltransferase] S-succinyldihydrolipoyllysine. 2-Oxoglutarate + Thiamin diphosphate <=> 3-Carboxy-1-hydroxypropyl-ThPP + CO2 (R00621, EC 1.2.4.2). Catalysed by 2-oxoglutarate dehydrogenase E1 component: EO087_07455. Then: 3-Carboxy-1-hydroxypropyl-ThPP + Enzyme N6-(lipoyl)lysine <=> [Dihydrolipoyllysine-residue succinyltransferase] S-succinyldihydrolipoyllysine + Thiamin diphosphate (R03316, EC 1.2.4.2). Catalysed by 2-oxoglutarate dehydrogenase E1 component: EO087_07455. Alternatively: 2-Oxoglutarate + Enzyme N6-(lipoyl)lysine <=> [Dihydrolipoyllysine-residue succinyltransferase] S-succinyldihydrolipoyllysine + CO2 (R01700, EC 1.2.4.2). Catalysed by 2-oxoglutarate dehydrogenase E1 component: EO087_07455.
(5) [Dihydrolipoyllysine-residue succinyltransferase] S-succinyldihydrolipoyllysine => Succinyl-CoA + Enzyme N6-(dihydrolipoyl)lysine. Succinyl-CoA + Enzyme N6-(dihydrolipoyl)lysine <=> CoA + [Dihydrolipoyllysine-residue succinyltransferase] S-succinyldihydrolipoyllysine (R02570, EC 2.3.1.61). Catalysed by 2-oxoglutarate dehydrogenase E2 component (dihydrolipoamide succinyltransferase): odhB (EO087_07460).
(6) Enzyme N6-(dihydrolipoyl)lysine => Enzyme N6-(lipoyl)lysine. Enzyme N6-(dihydrolipoyl)lysine + NAD+ <=> Enzyme N6-(lipoyl)lysine + NADH + H+ (R07618, EC 1.8.1.4). Catalysed by dihydrolipoyl dehydrogenase: lpdA (EO087_07465), lpdA (EO087_12720).
(7) Succinyl-CoA <=> Succinate. ATP + Succinate + CoA <=> ADP + Orthophosphate + Succinyl-CoA (R00405, EC 6.2.1.5). Catalysed by succinyl-CoA synthetase alpha subunit: sucD (EO087_10160); succinyl-CoA synthetase beta subunit: EO087_10165.
(8) Succinate <=> Fumarate. Quinone + Succinate <=> Hydroquinone + Fumarate (R02164, EC 1.3.5.1). Catalysed by succinate dehydrogenase flavoprotein subunit: EO087_07890; succinate dehydrogenase iron-sulfur subunit: EO087_07885; succinate dehydrogenase cytochrome b subunit: sdhC (EO087_07900); succinate dehydrogenase membrane anchor subunit: sdhD (EO087_07895).
(9) Fumarate <=> (S)-Malate. (S)-Malate <=> Fumarate + H2O (R01082, EC 4.2.1.2). Catalysed by fumarate hydratase, class I: EO087_15580; fumarate hydratase, class II: EO087_06785.
(10) (S)-Malate <=> Oxaloacetate. (S)-Malate + NAD+ <=> Oxaloacetate + NADH + H+ (R00342, EC 1.1.1.37). Catalysed by malate dehydrogenase: EO087_04975.

Methylcitrate cycle (module M00982, complete in this genome):
(1) Oxaloacetate + Propanoyl-CoA <=> 2-Methylcitrate. 2-Methylcitrate + CoA <=> Propanoyl-CoA + Oxaloacetate + H2O (R00931, EC 2.3.3.5). Catalysed by 2-methylcitrate synthase: EO087_01385.
(2) 2-Methylcitrate => 2-Methyl-trans-aconitate. Reaction R11263. No gene is listed for this step.
(3) 2-Methyl-trans-aconitate => (Z)-But-2-ene-1,2,3-tricarboxylate. Reaction R11264. No gene is listed for this step.
- Alternative to steps 2-3: 2-Methylcitrate => (Z)-But-2-ene-1,2,3-tricarboxylate. 2-Methylcitrate <=> (Z)-But-2-ene-1,2,3-tricarboxylate + H2O (R04424, EC 4.2.1.79). Catalysed by 2-methylcitrate dehydratase: EO087_01415.
(4) (Z)-But-2-ene-1,2,3-tricarboxylate <=> (2S,3R)-3-Hydroxybutane-1,2,3-tricarboxylate. (2S,3R)-3-Hydroxybutane-1,2,3-tricarboxylate <=> (Z)-But-2-ene-1,2,3-tricarboxylate + H2O (R04425, EC 4.2.1.99). Catalysed by aconitate hydratase 2 / 2-methylisocitrate dehydratase: EO087_06025; aconitate hydratase A / 2-methylisocitrate dehydratase: acnA.
(5) (2S,3R)-3-Hydroxybutane-1,2,3-tricarboxylate <=> Succinate. (2S,3R)-3-Hydroxybutane-1,2,3-tricarboxylate <=> Pyruvate + Succinate (R00409, EC 4.1.3.30). Catalysed by methylisocitrate lyase: prpB (EO087_01380).
(6) Succinate <=> Fumarate. Reaction R02164 (EO087_07890, EO087_07885, sdhC, sdhD), as in step 8 of module M00009.
(7) Fumarate <=> (S)-Malate. Reaction R01082 (EO087_15580, EO087_06785), as in step 9 of module M00009.
(8) (S)-Malate <=> Oxaloacetate. Reaction R00342 (EO087_04975), as in step 10 of module M00009.

Entner-Doudoroff pathway, glucose-6P => glyceraldehyde-3P + pyruvate (module M00008, complete in this genome):
(1) beta-D-Glucose 6-phosphate => D-Glucono-1,5-lactone 6-phosphate. Reaction R02736 (zwf), as in step 1 of module M00004.
(2) D-Glucono-1,5-lactone 6-phosphate => 6-Phospho-D-gluconate. Reaction R02035 (pgl), as in step 2 of module M00004.
(3) 6-Phospho-D-gluconate => 2-Dehydro-3-deoxy-6-phospho-D-gluconate. 6-Phospho-D-gluconate <=> 2-Dehydro-3-deoxy-6-phospho-D-gluconate + H2O (R02036, EC 4.2.1.12). Catalysed by phosphogluconate dehydratase: EO087_10690.
(4) 2-Dehydro-3-deoxy-6-phospho-D-gluconate <=> D-Glyceraldehyde 3-phosphate + Pyruvate (R05605, EC 4.1.2.14). Catalysed by 2-dehydro-3-deoxyphosphogluconate aldolase / (4S)-4-hydroxy-2-oxoglutarate aldolase: eda (EO087_10685).

Glycine cleavage system (module M00621, complete in this genome):
(1) Glycine + Lipoylprotein <=> [Protein]-S8-aminomethyldihydrolipoyllysine + CO2 (R03425, EC 1.4.4.2). Catalysed by glycine cleavage system P protein (glycine dehydrogenase): gcvP (EO087_01555).
(2) [Protein]-S8-aminomethyldihydrolipoyllysine + Tetrahydrofolate <=> Dihydrolipoylprotein + 5,10-Methylenetetrahydrofolate + Ammonia (R04125, EC 2.1.2.10). Catalysed by glycine cleavage system T protein (aminomethyltransferase): gcvT (EO087_08665).
(3) Dihydrolipoylprotein => Lipoylprotein. Dihydrolipoylprotein + NAD+ <=> Lipoylprotein + NADH + H+ (R03815, EC 1.8.1.4). Catalysed by dihydrolipoyl dehydrogenase: lpdA.
(4) From the substrate of step 2: Glycine + Tetrahydrofolate => Ammonia + 5,10-Methylenetetrahydrofolate. Glycine + Tetrahydrofolate + NAD+ <=> 5,10-Methylenetetrahydrofolate + Ammonia + CO2 + NADH + H+ (R01221, EC 1.4.1.27). Catalysed by glycine cleavage system P protein (glycine dehydrogenase): gcvP; dihydrolipoyl dehydrogenase: lpdA; glycine cleavage system T protein (aminomethyltransferase): gcvT; glycine cleavage system H protein: gcvH (EO087_08660).

Reductive pentose phosphate cycle (Calvin cycle) (module M00165, partly present):
(1) CO2 + D-Ribulose 1,5-bisphosphate => 3-Phospho-D-glycerate. Reaction R00024. No gene is listed for this step.
(2) 3-Phospho-D-glycerate <=> 3-Phospho-D-glyceroyl phosphate. ATP + 3-Phospho-D-glycerate <=> ADP + 3-Phospho-D-glyceroyl phosphate (R01512, EC 2.7.2.3). Catalysed by phosphoglycerate kinase: EO087_08585.
(3) 3-Phospho-D-glyceroyl phosphate <=> D-Glyceraldehyde 3-phosphate. D-Glyceraldehyde 3-phosphate + Orthophosphate + NAD+ <=> 3-Phospho-D-glyceroyl phosphate + NADH + H+ (R01061, EC 1.2.1.12). Catalysed by glyceraldehyde 3-phosphate dehydrogenase (phosphorylating): gap (EO087_06430).
(4) D-Glyceraldehyde 3-phosphate <=> Glycerone phosphate. Reaction R01015. No gene is listed for this step.
(5) D-Glyceraldehyde 3-phosphate + Glycerone phosphate <=> D-Fructose 1,6-bisphosphate. D-Fructose 1,6-bisphosphate <=> Glycerone phosphate + D-Glyceraldehyde 3-phosphate (R01068, EC 4.1.2.13). Catalysed by fructose-bisphosphate aldolase, class I: EO087_06410.
(6) D-Fructose 1,6-bisphosphate => D-Fructose 6-phosphate. D-Fructose 1,6-bisphosphate + H2O <=> D-Fructose 6-phosphate + Orthophosphate (R00762, EC 3.1.3.11). Catalysed by fructose-1,6-bisphosphatase I: EO087_11880.
(7) D-Fructose 6-phosphate + D-Glyceraldehyde 3-phosphate <=> D-Erythrose 4-phosphate + D-Xylulose 5-phosphate. Reaction R01067 (tkt), as in step 8 of module M00004.
(8) D-Erythrose 4-phosphate + Glycerone phosphate => Sedoheptulose 1,7-bisphosphate. Sedoheptulose 1,7-bisphosphate <=> Glycerone phosphate + D-Erythrose 4-phosphate (R01829, EC 4.1.2.13). Catalysed by fructose-bisphosphate aldolase, class I: EO087_06410.
(9) From the product of step 7: D-Erythrose 4-phosphate + D-Fructose 6-phosphate <=> Sedoheptulose 7-phosphate + D-Glyceraldehyde 3-phosphate. Reaction R08575 (tal), as in step 7 of module M00004.
(10) From the product of step 8: Sedoheptulose 1,7-bisphosphate => Sedoheptulose 7-phosphate. Reaction R01845. No gene is listed for this step.
(11) Sedoheptulose 7-phosphate + D-Glyceraldehyde 3-phosphate <=> D-Ribose 5-phosphate + D-Xylulose 5-phosphate. Reaction R01641 (tkt), as in step 6 of module M00004.
(12) D-Ribose 5-phosphate <=> D-Ribulose 5-phosphate. Reaction R01056 (rpiA), as in step 5 of module M00004.
(13) From the product of step 11: D-Xylulose 5-phosphate <=> D-Ribulose 5-phosphate. Reaction R01529 (EO087_06375), as in step 4 of module M00004.
(14) D-Ribulose 5-phosphate => D-Ribulose 1,5-bisphosphate. Reaction R01523. No gene is listed for this step.

Glycolysis (Embden-Meyerhof pathway), glucose => pyruvate (module M00001, partly present):
(1) alpha-D-Glucose => alpha-D-Glucose 6-phosphate. ATP + alpha-D-Glucose <=> ADP + alpha-D-Glucose 6-phosphate (R01786, EC 2.7.1.2). Catalysed by glucokinase: glk (EO087_10740), glk (EO087_13990).
(2) alpha-D-Glucose 6-phosphate <=> D-Fructose 6-phosphate. Reaction R13199 (EO087_11270), as in step 9 of module M00004.
(3) D-Fructose 6-phosphate => D-Fructose 1,6-bisphosphate. ATP + D-Fructose 6-phosphate <=> ADP + D-Fructose 1,6-bisphosphate (R00756, EC 2.7.1.11). Catalysed by ATP-dependent phosphofructokinase / diphosphate-dependent phosphofructokinase: EO087_09090.
(4) D-Fructose 1,6-bisphosphate <=> Glycerone phosphate + D-Glyceraldehyde 3-phosphate. Reaction R01068 (EO087_06410), as in step 5 of module M00165.
(5) Glycerone phosphate <=> D-Glyceraldehyde 3-phosphate. Reaction R01015. No gene is listed for this step.
(6) D-Glyceraldehyde 3-phosphate <=> 3-Phospho-D-glyceroyl phosphate. Reaction R01061 (gap), as in step 3 of module M00165.
(7) 3-Phospho-D-glyceroyl phosphate <=> 3-Phospho-D-glycerate. Reaction R01512 (EO087_08585), as in step 2 of module M00165.
(8) 3-Phospho-D-glycerate <=> 2-Phospho-D-glycerate. 2-Phospho-D-glycerate <=> 3-Phospho-D-glycerate (R01518, EC 5.4.2.11). Catalysed by 2,3-bisphosphoglycerate-dependent phosphoglycerate mutase: EO087_10915.
(9) 2-Phospho-D-glycerate <=> Phosphoenolpyruvate. 2-Phospho-D-glycerate <=> Phosphoenolpyruvate + H2O (R00658, EC 4.2.1.11). Catalysed by enolase 1/2/3: EO087_03540.
(10) Phosphoenolpyruvate => Pyruvate. ATP + Pyruvate <=> ADP + Phosphoenolpyruvate (R00200, EC 2.7.1.40). Catalysed by pyruvate kinase: pyk (EO087_06420).

Serine biosynthesis, glycerate-3P => serine (module M00020, partly present):
(1) 3-Phospho-D-glycerate => 3-Phosphonooxypyruvate. 3-Phospho-D-glycerate + NAD+ <=> 3-Phosphonooxypyruvate + NADH + H+ (R01513, EC 1.1.1.95). Catalysed by D-3-phosphoglycerate dehydrogenase / 2-oxoglutarate reductase: EO087_08105.
(2) 3-Phosphonooxypyruvate => O-Phospho-L-serine. O-Phospho-L-serine + 2-Oxoglutarate <=> 3-Phosphonooxypyruvate + L-Glutamate (R04173, EC 2.6.1.52). Catalysed by phosphoserine aminotransferase: serC (EO087_05960).
(3) O-Phospho-L-serine => L-Serine. Reaction R00582. No gene is listed for this step.

C4-dicarboxylic acid cycle, NADP - malic enzyme type (module M00172, partly present):
(1) Phosphoenolpyruvate => Oxaloacetate. Orthophosphate + Oxaloacetate <=> H2O + Phosphoenolpyruvate + CO2 (R00345, EC 4.1.1.31). Catalysed by phosphoenolpyruvate carboxylase: EO087_13730.
(2) Oxaloacetate <=> (S)-Malate. Reaction R00343. No gene is listed for this step.
(3) (S)-Malate <=> Pyruvate + CO2. (S)-Malate + NADP+ <=> Pyruvate + CO2 + NADPH + H+ (R00216, EC 1.1.1.40). Catalysed by malate dehydrogenase (oxaloacetate-decarboxylating)(NADP+): EO087_12805.
(4) Pyruvate => Phosphoenolpyruvate. Reaction R00206. No gene is listed for this step.

Further reactions:
- Acetyl-CoA => Malonyl-CoA. ATP + Acetyl-CoA + HCO3- <=> ADP + Orthophosphate + Malonyl-CoA (R00742, EC 6.4.1.2). Catalysed by acetyl-CoA carboxylase, biotin carboxylase subunit: accC (EO087_09410); acetyl-CoA carboxylase carboxyl transferase subunit alpha: EO087_05655; acetyl-CoA carboxylase carboxyl transferase subunit beta: EO087_05230; acetyl-CoA carboxylase biotin carboxyl carrier protein: EO087_09400.
- 3-Hydroxypropionyl-CoA => Propenoyl-CoA. 3-Hydroxypropionyl-CoA <=> Propenoyl-CoA + H2O (R03045, EC 4.2.1.17). Catalysed by 3-hydroxyacyl-CoA dehydrogenase / enoyl-CoA hydratase / 3-hydroxybutyryl-CoA epimerase: EO087_14565.
- Crotonoyl-CoA <=> (S)-3-Hydroxybutanoyl-CoA. (S)-3-Hydroxybutanoyl-CoA <=> Crotonoyl-CoA + H2O (R03026, EC 4.2.1.150, 4.2.1.17). Catalysed by short-chain-enoyl-CoA hydratase: EO087_02385; 3-hydroxyacyl-CoA dehydrogenase / enoyl-CoA hydratase / 3-hydroxybutyryl-CoA epimerase: EO087_14565.
- (S)-3-Hydroxybutanoyl-CoA <=> Acetoacetyl-CoA. (S)-3-Hydroxybutanoyl-CoA + NAD+ <=> Acetoacetyl-CoA + NADH + H+ (R01975, EC 1.1.1.35). Catalysed by 3-hydroxyacyl-CoA dehydrogenase / enoyl-CoA hydratase / 3-hydroxybutyryl-CoA epimerase: EO087_14565; 3-hydroxyacyl-CoA dehydrogenase: EO087_00905.
- Acetoacetyl-CoA <=> Acetyl-CoA. 2 Acetyl-CoA <=> CoA + Acetoacetyl-CoA (R00238, EC 2.3.1.9). Catalysed by acetyl-CoA C-acetyltransferase: EO087_12130, EO087_15920.
- Pyruvate => Phosphoenolpyruvate. ATP + Pyruvate + H2O <=> AMP + Phosphoenolpyruvate + Orthophosphate (R00199, EC 2.7.9.2). Catalysed by pyruvate, water dikinase: EO087_06615.
- Acetoacetyl-CoA <=> (R)-3-Hydroxybutanoyl-CoA. (R)-3-Hydroxybutanoyl-CoA + NADP+ <=> Acetoacetyl-CoA + NADPH + H+ (R01977, EC 1.1.1.36). Catalysed by acetoacetyl-CoA reductase: phbB (EO087_03925), phbB (EO087_07960).
- Glycine => L-Serine. 5,10-Methylenetetrahydrofolate + Glycine + H2O <=> Tetrahydrofolate + L-Serine (R00945, EC 2.1.2.1). Catalysed by glycine hydroxymethyltransferase: EO087_07440.
- D-Glycerate => 3-Phospho-D-glycerate. ATP + D-Glycerate <=> ADP + 3-Phospho-D-glycerate (R01514, EC 2.7.1.31). Catalysed by D-glycerate 3-kinase: EO087_15735.
- Acetate => Acetyl-CoA. ATP + Acetate + CoA <=> AMP + Diphosphate + Acetyl-CoA (R00235, EC 6.2.1.1). Catalysed by acetyl-CoA synthetase: acs (EO087_11705).
- 10-Formyltetrahydrofolate => 5,10-Methenyltetrahydrofolate. 5,10-Methenyltetrahydrofolate + H2O <=> 10-Formyltetrahydrofolate + H+ (R01655, EC 3.5.4.9). Catalysed by methylenetetrahydrofolate dehydrogenase (NADP+) / methenyltetrahydrofolate cyclohydrolase: folD (EO087_00955).
- 5,10-Methenyltetrahydrofolate => 5,10-Methylenetetrahydrofolate. 5,10-Methylenetetrahydrofolate + NADP+ <=> 5,10-Methenyltetrahydrofolate + NADPH (R01220, EC 1.5.1.5). Catalysed by methylenetetrahydrofolate dehydrogenase (NADP+) / methenyltetrahydrofolate cyclohydrolase: folD.
- 5,10-Methylenetetrahydrofolate => 5-Methyltetrahydrofolate. 5-Methyltetrahydrofolate + NAD+ <=> 5,10-Methylenetetrahydrofolate + NADH + H+ (R07168, EC 1.5.1.54). Catalysed by methylenetetrahydrofolate reductase (NADH): metF (EO087_14190).
- O-Acetyl-L-serine + Hydrogen sulfide => L-Cysteine. O-Acetyl-L-serine + Hydrogen sulfide <=> L-Cysteine + Acetate (R00897, EC 2.5.1.47). Catalysed by cysteine synthase: cysK (EO087_07360).
- D-Ribose 5-phosphate <=> 5-Phospho-alpha-D-ribose 1-diphosphate. ATP + D-Ribose 5-phosphate <=> AMP + 5-Phospho-alpha-D-ribose 1-diphosphate (R01049, EC 2.7.6.1). Catalysed by ribose-phosphate pyrophosphokinase: EO087_15175.
- Pyruvate => Acetyl-CoA. Pyruvate + CoA + NAD+ <=> Acetyl-CoA + CO2 + NADH + H+ (R00209, EC 1.2.1.104). Catalysed by pyruvate dehydrogenase E1 component: aceE (EO087_12800); dihydrolipoyl dehydrogenase: lpdA; pyruvate dehydrogenase E2 component (dihydrolipoyllysine-residue acetyltransferase): aceF (EO087_12725).
- Crotonoyl-CoA => Butanoyl-CoA. Butanoyl-CoA + NAD+ <=> Crotonoyl-CoA + NADH + H+ (R01171, EC 1.3.1.44). Catalysed by enoyl-[acyl-carrier protein] reductase / trans-2-enoyl-CoA reductase (NAD+): EO087_02650.
- 2-Oxoglutarate => Succinyl-CoA. 2-Oxoglutarate + CoA + NAD+ <=> Succinyl-CoA + CO2 + NADH + H+ (R08549, EC 1.2.1.105). Catalysed by 2-oxoglutarate dehydrogenase E1 component: EO087_07455; dihydrolipoyl dehydrogenase: lpdA; 2-oxoglutarate dehydrogenase E2 component (dihydrolipoamide succinyltransferase): odhB.
- alpha-D-Glucose 6-phosphate <=> beta-D-Fructose 6-phosphate (R02740, EC 5.3.1.9). Catalysed by glucose-6-phosphate isomerase: EO087_11270.
- L-Serine => Ammonia + Pyruvate. L-Serine <=> Pyruvate + Ammonia (R00220, EC 4.3.1.17, 4.3.1.19). Catalysed by L-serine dehydratase: EO087_09955; threonine dehydratase: EO087_09250.
- Formaldehyde => Formate. S-(Hydroxymethyl)glutathione + NAD+ <=> S-Formylglutathione + NADH + H+ (R06983, EC 1.1.1.284). Catalysed by S-(hydroxymethyl)glutathione dehydrogenase / alcohol dehydrogenase: EO087_04100.
- Formaldehyde => 5,10-Methylenetetrahydromethanopterin. 5,6,7,8-Tetrahydromethanopterin + Formaldehyde <=> 5,10-Methylenetetrahydromethanopterin + H2O (R08058, EC 4.2.1.147). Catalysed by 5,6,7,8-tetrahydromethanopterin hydro-lyase: fae (EO087_01975).

Modules complete in this genome:
- Citrate cycle, first carbon oxidation, oxaloacetate => 2-oxoglutarate (M00010)
- Citrate cycle, second carbon oxidation, 2-oxoglutarate => oxaloacetate (M00011)
- Pentose phosphate pathway (Pentose phosphate cycle) (M00004)
- PRPP biosynthesis, ribose-5P => PRPP (M00005)
- Pentose phosphate pathway, oxidative phase, glucose-6P => ribulose-5P (M00006)
- Pentose phosphate pathway, non-oxidative phase, fructose-6P => ribose-5P (M00007)
- Entner-Doudoroff pathway, glucose-6P => glyceraldehyde-3P + pyruvate (M00008)
- Citrate cycle (TCA cycle, Krebs cycle) (M00009)
- Glycine cleavage system (M00621)
- CAM (Crassulacean acid metabolism), dark (M00168)
- Pyruvate oxidation, pyruvate => acetyl-CoA (M00307)
- Methylcitrate cycle (M00982)
